One subsystem of AalgeraePRA339 (maureencarey/paradigm), a genome-scale metabolic model of an organism or community that the file does not name: 3 reactions.
The model file names no subsystems; reactions are grouped by the subsystem or pathway that their identifiers have in BiGG, VMH, KEGG or MetaCyc, so a group may be only a fragment of its pathway.

1. Fumarase, EC 4.2.1.2
   Fumarate + H2O -> L-Malate  (cytosol)
   Rhea 12462, 12463; KEGG R01082; MetaNetX MNXR99705

2. Malate dehydrogenase, EC 1.1.1.299, 1.1.1.37
   L-Malate + NAD+ <-> H+ + NADH + Oxaloacetate  (cytosol)
   Rhea 21432, 21433; KEGG R00342; MetaNetX MNXR101439

3. Citrate synthase, EC 2.3.3.1, 2.3.3.3, 2.3.3.16
   Acetyl-CoA + H2O + Oxaloacetate -> Citrate + CoA + H+  (cytosol)
   Rhea 16846, 16848; KEGG R00351; MetaNetX MNXR96920

Subsystem: Citric Acid Cycle